Pyrimidine synthesis in Blautia hansenii VPI C7-24, DSM 20583
Subsystem of AGORA 1.03 Blautia hansenii VPI C7-24, DSM 20583, a genome-scale metabolic model of Blautia hansenii VPI C7-24, DSM 20583. It holds 25 reactions and 19 genes.

1. Carbamoyl-Phosphate Synthase (Glutamine-Hydrolysing), EC 6.3.5.5
   2 ATP + L-glutamine + H2O + Bicarbonate -> 2 ADP + Carbamoyl phosphate + L-glutamate(1-) + 2 H+ + phosphate  (cytosol)
   Genes: 537007.6.peg.1465 or (537007.6.peg.2845 and 537007.6.peg.2846)

2. aspartate carbamoyltransferase, EC 2.1.3.2
   L-aspartate(1-) + Carbamoyl phosphate -> N-Carbamoyl-L-aspartate + H+ + phosphate  (cytosol)
   Genes: 537007.6.peg.1509

3. Dihydroorotase, EC 3.5.2.3
   (S)-dihydroorotate + H2O <-> N-Carbamoyl-L-aspartate + H+  (cytosol)
   Genes: 537007.6.peg.1725

4. CTP Synthase (Glutamine), EC 6.3.4.2
   ATP + L-glutamine + H2O + UTP -> ADP + CTP + L-glutamate(1-) + 2 H+ + phosphate  (cytosol)
   Genes: 537007.6.peg.703

5. dihydoorotic acid dehydrogenase (quinone8)
   (S)-dihydroorotate + Ubiquinone-8 -> Orotate + Ubiquinol-8  (cytosol)
   Genes: 537007.6.peg.1722 and 537007.6.peg.1723

6. Orotidine-5-phosphate pyrophosphate phosphoribosyltransferase
   Orotate + 5-Phospho-alpha-D-ribose 1-diphosphate -> Orotidine 5-phosphate + Diphosphate  (cytosol)
   Genes: 537007.6.peg.1715

7. Orotidine-5-Phosphate Decarboxylase, EC 4.1.1.23
   H+ + Orotidine 5-phosphate -> CO2 + UMP  (cytosol)
   Genes: 537007.6.peg.1724

8. dihydroorotic acid (menaquinone-8)
   (S)-dihydroorotate + Menaquinone 8 -> Menaquinol 8 + Orotate  (cytosol)
   Genes: 537007.6.peg.1722 and 537007.6.peg.1723

9. Fumarate dependent DHORD, EC 1.3.98.1
   (S)-dihydroorotate + Fumarate -> Orotate + Succinate  (cytosol)

10. (S)-Dihydroorotateoxygen oxidoreductase, EC 1.3.99.11
   (S)-dihydroorotate + O2 -> Hydrogen peroxide + Orotate  (cytosol)
   Genes: 537007.6.peg.1722 and 537007.6.peg.1723

11. Uridine Kinase (ATP:Uridine), EC 2.7.1.213, 2.7.1.48
   ATP + Uridine -> ADP + H+ + UMP  (cytosol)
   Genes: 537007.6.peg.1059 or 537007.6.peg.1487

12. cytidine kinase (dCTP:Cytidine)
   Cytidine + dCTP -> CMP + dCDP + H+  (cytosol)
   Genes: 537007.6.peg.1059

13. cytidine kinase (dUTP:Cytidine)
   Cytidine + dUTP -> CMP + dUDP + H+  (cytosol)
   Genes: 537007.6.peg.1059

14. cytidine kinase (dATP:Cytidine)
   Cytidine + dATP -> CMP + dADP + H+  (cytosol)
   Genes: 537007.6.peg.1059

15. cytidine kinase (dGTP:Cytidine)
   Cytidine + dGTP -> CMP + dGDP + H+  (cytosol)
   Genes: 537007.6.peg.1059

16. cytidine kinase (dTTP:Cytidine)
   Cytidine + dTTP -> CMP + dTDP + H+  (cytosol)
   Genes: 537007.6.peg.1059

17. uridine kinase (GTP:Uridine), EC 2.7.1.48
   GTP + Uridine -> GDP + H+ + UMP  (cytosol)
   Genes: 537007.6.peg.1059 or 537007.6.peg.1487

18. Urik3, EC 2.7.1.48
   ITP(3-) + Uridine -> H+ + IDP(3-) + UMP  (cytosol)
   Genes: 537007.6.peg.1059 or 537007.6.peg.1487

19. uridine kinase (UTP:Uridine)
   Uridine + UTP -> H+ + UDP + UMP  (cytosol)
   Genes: 537007.6.peg.1059

20. uridine kinase (dCTP:Uridine)
   dCTP + Uridine -> dCDP + H+ + UMP  (cytosol)
   Genes: 537007.6.peg.1059

21. uridine kinase (dUTP:Uridine)
   dUTP + Uridine -> dUDP + H+ + UMP  (cytosol)
   Genes: 537007.6.peg.1059

22. uridine kinase (dATP:Uridine)
   dATP + Uridine -> dADP + H+ + UMP  (cytosol)
   Genes: 537007.6.peg.1059

23. uridine kinase (dGTP:Uridine)
   dGTP + Uridine -> dGDP + H+ + UMP  (cytosol)
   Genes: 537007.6.peg.1059

24. uridine kinase (dTTP:Uridine)
   dTTP + Uridine -> dTDP + H+ + UMP  (cytosol)
   Genes: 537007.6.peg.1059

25. yUMP synthetase
   alpha-D-Ribose 5-phosphate + uracil <-> H2O + Pseudouridine 5-phosphate  (cytosol)
   Genes: (537007.6.peg.1731 and 537007.6.peg.2539) or (537007.6.peg.2539 and 537007.6.peg.994) or (537007.6.peg.2565 and 537007.6.peg.439 and 537007.6.peg.444) or (537007.6.peg.370 and 537007.6.peg.439 and 537007.6.peg.444)